Pathway: D-Amino acid metabolism - Melissococcus plutonius DAT561
KEGG pathway mpx00470
Organism: Melissococcus plutonius DAT561 (Prokaryotes > Bacteria > Bacilli > Melissococcus)
Projected from a reference pathway through KEGG orthologs, so not all of it need apply to this organism.
Class: Metabolism > Metabolism of other amino acids

[Reactions]
  D-Alanine => D-Alanyl-D-alanine. ATP + 2 D-Alanine <=> ADP + Orthophosphate + D-Alanyl-D-alanine (R01150, EC 6.3.2.4). Catalysed by D-alanine-D-alanine ligase: MPD5_0408.
  D-Alanine => O-D-Alanyl-poly(ribitol phosphate). ATP + D-Alanine + Poly(ribitol phosphate) <=> AMP + Diphosphate + O-D-Alanyl-poly(ribitol phosphate) (R02718, EC 6.1.1.13). Catalysed by D-alanine--poly(phosphoribitol) ligase subunit 1: MPD5_1296; D-alanine--poly(phosphoribitol) ligase subunit 2: MPD5_1294.
  D-Glutamine => D-Glutamate. D-Glutamine + H2O <=> D-Glutamate + Ammonia (R01579, EC 3.5.1.2). Catalysed by phosphoribosylformylglycinamidine synthase subunit PurQ / glutaminase: MPD5_0605.
  D-Glutamate => UDP-N-acetylmuramoyl-L-alanyl-D-glutamate. ATP + UDP-N-acetylmuramoyl-L-alanine + D-Glutamate <=> ADP + Orthophosphate + UDP-N-acetylmuramoyl-L-alanyl-D-glutamate (R02783, EC 6.3.2.9). Catalysed by UDP-N-acetylmuramoylalanine--D-glutamate ligase: MPD5_1164.
  L-Glutamate <=> D-Glutamate (R00260, EC 5.1.1.3). Catalysed by glutamate racemase: MPD5_0943.
  L-Proline <=> D-Proline (R01255, EC 5.1.1.4). Catalysed by proline racemase: MPD5_0222.
  D-Proline => 5-Aminopentanoate. 5-Aminopentanoate <=> D-Proline (R02825, EC 1.21.4.1). Catalysed by D-proline reductase (dithiol) PrdA: MPD5_1506; D-proline reductase (dithiol) PrdB: MPD5_1504.
